HepatoNet_core (MatheusAmorim7/PhysiCellHepatocito): Purine catabolism
Organism: an organism or community that the file does not name
7 reactions.
The model file names no subsystems; reactions are grouped by the subsystem or pathway that their identifiers have in BiGG, VMH, KEGG or MetaCyc, so a group may be only a fragment of its pathway.

1. r0119
   GTP + H2O <-> GMP + PPi  (cytosol)

2. r0502
   Xanthine + NAD+_c + H2O <-> NADH + Urate  (cytosol)

3. r0504
   Xanthine + H2O + O2 <-> H2O2 + Urate  (cytosol)

4. Mitochondrial Carrier (MC) TCDB:2.A.29.20.1 (r0812)
   ATP [cytosol] + AMP [compartment p] <-> ATP [compartment p] + AMP [cytosol]

5. Facilitated diffusion (r0853)
   ATP [cytosol] + Phosphate [mitochondrion] <-> ATP [mitochondrion] + Phosphate [cytosol]

6. Postulated Transport Reaction (r0859)
   ADP [cytosol] + ATP [compartment l] <-> ADP [compartment l] + ATP [cytosol]

7. Utilized transport (r0860), EC 2.7.4.6
   ADP [cytosol] + ATP [compartment p] <-> ADP [compartment p] + ATP [cytosol]